Glycerophospholipid metabolism in an organism or community that the file does not name
Subsystem of bin25.mdl (vicru93/Community-scale-metabolic-modelling-in-AD), a genome-scale metabolic model of an organism or community that the file does not name. It holds 12 reactions and 6 genes.
The model file names no subsystems; reactions are grouped by the subsystem or pathway that their identifiers have in BiGG, VMH, KEGG or MetaCyc, so a group may be only a fragment of its pathway.

1. sn-Glycerol-3-phosphate:NADP+ 2-oxidoreductase, EC 1.1.1.94
   NADP + Glycerol-3-phosphate <=> NADPH + H+ + Glycerone-phosphate  (cytosol)
   Genes: bin25.fa_assembly.RAST.CDS.503 and bin25.fa_assembly.RAST.CDS.503_mRNA

2. sn-Glycerol-3-phosphate:NAD+ 2-oxidoreductase, EC 1.1.1.94, 1.1.1.8
   NAD + Glycerol-3-phosphate <=> NADH + H+ + Glycerone-phosphate  (cytosol)
   Genes: bin25.fa_assembly.RAST.CDS.503 and bin25.fa_assembly.RAST.CDS.503_mRNA

3. glycerol-3-phosphate acyltransferase (C12:0), EC 2.3.1.15
   Glycerol-3-phosphate + Dodecanoyl-ACP => ACP + 1-dodecanoyl-sn-glycerol 3-phosphate  (cytosol)
   Genes: bin25.fa_assembly.RAST.CDS.157_mRNA and bin25.fa_assembly.RAST.CDS.1020 and bin25.fa_assembly.RAST.CDS.1020_mRNA and bin25.fa_assembly.RAST.CDS.157

4. glycerol-3-phosphate acyltransferase (C14:1), EC 2.3.1.15
   2 H+ + Glycerol-3-phosphate + Tetradecenoyl-ACP => ACP + 1-tetradec-7-enoyl-sn-glycerol 3-phosphate  (cytosol)
   Genes: bin25.fa_assembly.RAST.CDS.157_mRNA and bin25.fa_assembly.RAST.CDS.1020 and bin25.fa_assembly.RAST.CDS.1020_mRNA and bin25.fa_assembly.RAST.CDS.157

5. glycerol-3-phosphate acyltransferase (C16:0), EC 2.3.1.15
   2 H+ + Glycerol-3-phosphate + Palmitoyl-ACP => ACP + 1-hexadecanoyl-sn-glycerol 3-phosphate  (cytosol)
   Genes: bin25.fa_assembly.RAST.CDS.157_mRNA and bin25.fa_assembly.RAST.CDS.1020 and bin25.fa_assembly.RAST.CDS.1020_mRNA and bin25.fa_assembly.RAST.CDS.157

6. glycerol-3-phosphate acyltransferase (C18:0), EC 2.3.1.15
   Octadecanoyl-ACP + H+ + Glycerol-3-phosphate => 1-octadecanoyl-sn-glycerol 3-phosphate + ACP  (cytosol)

7. 1-octadecanoyl-sn-glycerol 3-phosphate O-acyltransferase (n-C18:0), EC 2.3.1.51
   2 H+ + Octadecanoyl-ACP + 1-octadecanoyl-sn-glycerol 3-phosphate => ACP + 1,2-dioctadecanoyl-sn-glycerol 3-phosphate  (cytosol)

8. CDP-diacylglycerol synthetase (n-C18:0), EC 2.7.7.41
   1,2-dioctadecanoyl-sn-glycerol 3-phosphate + CTP => CDP-1,2-dioctadecanoylglycerol + PPi + H+  (cytosol)

9. Phosphatidylserine syntase (n-C18:0), EC 2.7.8.8
   L-Serine + CDP-1,2-dioctadecanoylglycerol => CMP + 2 H+ + phosphatidylserine dioctadecanoyl  (cytosol)

10. Phosphatidylserine decarboxylase (n-C18:0), EC 4.1.1.65
   phosphatidylserine dioctadecanoyl + 2 H+ => CO2 + phosphatidylethanolamine dioctadecanoyl  (cytosol)

11. Phosphatidylglycerol synthase (n-C18:0), EC 2.7.8.5
   Glycerol-3-phosphate + CDP-1,2-dioctadecanoylglycerol => CMP + Phosphatidylglycerophosphate dioctadecanoyl  (cytosol)

12. phosphatidylglycerol phosphate phosphatase (n-C18:0), EC 3.1.3.27
   Phosphatidylglycerophosphate dioctadecanoyl + H2O => Phosphate + H+ + Phosphatidylglycerol dioctadecanoyl  (cytosol)